One subsystem of SRR9220429.asm1 (Gibbons-Lab/2021_microbiome_course_data), a genome-scale metabolic model of an organism or community that the file does not name: 5 reactions and 5 genes.
The model file names no subsystems; reactions are grouped by the subsystem or pathway that their identifiers have in BiGG, VMH, KEGG or MetaCyc, so a group may be only a fragment of its pathway.

- Folate + H+ + NADH => 7,8-Dihydrofolate + NAD+ in the cytosol. Dihydrofolate:NAD+ oxidoreductase (EC 1.5.1.3), encoded by k141_2569_167 or k141_501_88.
- Dihydroneopterin => 2 Amino 4 hydroxy 6 hydroxymethyl 7 8 dihydropteridine + Glycolaldehyde in the cytosol. Dihydroneopterin aldolase, encoded by k141_2322_3 or k141_2594_91.
- 2 Amino 4 hydroxy 6 hydroxymethyl 7 8 dihydropteridine + 4-Aminobenzoate => Dihydropteroate + H2O in the cytosol. Dihydropteroate synthase, encoded by k141_2594_204.
- Folate + 2 H+ + 2 NADH => 2 NAD+ + 5,6,7,8-Tetrahydrofolate in the cytosol. 5,6,7,8-Tetrahydrofolate:NAD+ oxidoreductase (EC 1.5.1.3), encoded by k141_2569_167 or k141_501_88.
- Folate + 2 H+ + 2 NADPH => 2 NADP+ + 5,6,7,8-Tetrahydrofolate in the cytosol. 5,6,7,8-Tetrahydrofolate:NADP+ oxidoreductase (EC 1.5.1.3), encoded by k141_2569_167 or k141_501_88.

Subsystem: Folate biosynthesis